One subsystem of gimme_output (diCenzo-GC/Tn-Core), a genome-scale metabolic model of an organism or community that the file does not name: 5 reactions and 17 genes.
The model file names no subsystems; reactions are grouped by the subsystem or pathway that their identifiers have in BiGG, VMH, KEGG or MetaCyc, so a group may be only a fragment of its pathway.

1. Glycerol:NAD+ oxidoreductase, EC 1.1.1.6
   NAD + Glycerol → H+ + NADH + Glycerone  (cytosol)
   Genes: smc02038
   Note: PROTEIN_ASSOCIATION:gldA;KEGG_RID:R01034;PROTEIN_CLASS:1.1.1.6 Closed in the default model.

2. ATP:glycerone phosphotransferase, EC 2.7.1.29
   ATP + Glycerone → ADP + Glycerone-phosphate  (cytosol)
   Genes: smb20767 or (smb20307 or smb20313) or (smb20314 or smb20312)
   Note: PROTEIN_ASSOCIATION:(dak or (smb20307 or smb20313) or (smb20314 or smb20312));KEGG_RID:R01011;PROTEIN_CLASS:2.7.1.29 Closed in the default model.

3. Glycerol:NAD+ oxidoreductase, EC 1.1.1.-, 1.1.1.1, 1.1.1.21
   NAD + Glycerol ⇌ H+ + NADH + D-Glyceraldehyde  (cytosol)
   Genes: smc00105 or smc00680 or smc01816 or smc03929 or sma1296 or smc04270 or sma0263 or smc01582
   Note: PROTEIN_ASSOCIATION:(smc00105 or smc00680 or smc01816 or smc03929 or adhA1 or smc04270 or sma0263 or smc01582);KEGG_RID:R01036;PROTEIN_CLASS:1.1.1.1

4. D-Glyceraldehyde:NAD+ oxidoreductase, EC 1.2.1.3
   H2O + NAD + D-Glyceraldehyde → 2 H+ + NADH + Glycerate  (cytosol)
   Genes: sma0796 or sma0220
   Note: PROTEIN_ASSOCIATION:(sma0796 or sma0220);KEGG_RID:R01752;PROTEIN_CLASS:1.2.1.3 Closed in the default model.

5. ATP:glycerol 3-phosphotransferase, EC 2.7.1.30
   ATP + Glycerol ⇌ ADP + Glycerol-3-phosphate  (cytosol)
   Genes: smb21009
   Note: PROTEIN_ASSOCIATION:glpK;KEGG_RID:R00847;PROTEIN_CLASS:2.7.1.30

Genes: smb20767, smb20307, smb20313, smb20314, smb20312, smc02038, smc00105, smc00680, smc01816, smc03929, sma1296, smc04270, sma0263, smc01582, smb21009, sma0796, sma0220

Subsystem: Glycerolipid metabolism